28026.1097 (emmamglass/ProbioticsAndWomensHealth): Tyrosine metabolism
Organism: Bifidobacterium pseudocatenulatum
5 reactions and 6 genes.
The model file names no subsystems; reactions are grouped by the subsystem or pathway that their identifiers have in BiGG, VMH, KEGG or MetaCyc, so a group may be only a fragment of its pathway.
The model names genes by KEGG entries, such as mah:MEALZ_0491. These are probably homologs, not this organism's own genes.

reaction | equation | compartment | EC | gene rule | PMID
3-(4-Hydroxyphenyl)pyruvate keto-enol-isomerase | p-hydroxyphenylpyruvate -> 4-Hydroxy-enol-phenylpyruvate | cytosol | 5.3.2.1 | mah:MEALZ_0491 | -
3,4-Dihydroxyphenylglycolaldehyde Reductase | 3,4-Dihydroxymandelaldehyde + NADH + H+ <-> 3,4-Dihydroxyphenylethyleneglycol + NAD | cytosol | 1.1.1.1 | bde:BDP_1109 or bpsc:BBPC_0335 or bpsc:BBPC_0568 | -
5-Oxopent-3-ene-1,2,5-tricarboxylate carboxy-lyase | 5-Carboxy-2-oxohept-3-enedioate + H+ -> 2-Hydroxyhepta-2,4-dienedioate + CO2 | cytosol | 4.1.1.68 | sti:Sthe_2803 | -
rxn02885 | 2-Oxohept-3-enedioate <-> 2-Hydroxyhepta-2,4-dienedioate | cytosol | 5.3.2.M1, 5.3.3.- | sti:Sthe_2803 | -
3,4-Dihydroxy-L-Phenylalanine:Oxygen 4,5-Oxidoreductase (Recyclizing) | L-Dopa + O2 -> 4-(L-Alanin-3-yl)-2-hydroxy-cis,cis-muconate 6-semialdehyde + H+ | cytosol | 1.13.11.-, 1.13.11.29 | mtv:RVBD_0781 | -